bin_207 (David-Lee86/min-com-choc): UTP and CTP de novo biosynthesis
Organism: an organism or community that the file does not name
3 reactions and 5 genes.

1. ATP:nucleoside-diphosphate phosphatransferase (UDPKIN-RXN)
   ATP + UDP -> ADP + UTP  (cytosol)
   Genes: bin_207_contig6_386041_386463_+

2. UTP:ammonia ligase(ADP-forming) (CTPSYN-RXN)
   ATP + UTP + L-glutamine + H2O -> 2 H+ + ADP + phosphate + CTP + L-glutamate  (cytosol)
   Genes: (bin_207_contig13_90677_91021_-) or (bin_207_contig10_332064_332582_+) or (bin_207_contig10_332567_333694_+)

3. ATP:nucleoside-phosphate phosphotransferase (RXN-12002)
   ATP + UMP -> ADP + UDP  (cytosol)
   Genes: bin_207_contig6_254820_255560_+